# Mycolic acid biosynthesis - Bacillus subtilis BSn5
KEGG pathway bsn00074
Organism: Bacillus subtilis BSn5 (Prokaryotes > Bacteria > Bacilli > Bacillus)
Derived from the reference map by orthology, which does not show that the pathway is active here.
Only part of this genome's gene assignments is listed here.
Class: Metabolism > Lipid metabolism

Mycolic acids are alpha-alkyl, beta-hydroxy long-chain fatty acids, which are essential components of the cell walls of mycobacteria and related bacteria such as Nocardia and Rhodococcus. The structures of mycolic acids are composed of a meromycolic chain and an alpha-branch. Functional groups and carbon chain lengths vary depending on the genus, species and strain levels of bacteria. Corynebacteria also synthesize mycolic acids, called corynomycolic acids, which are shorter and less modified than mycobacterial mycolic acids. In mycobacteria, the biosynthetic pathway starts with de novo synthesis and elongation of fatty acids by FAS I and FAS II, respectively. FAS II products undergo further elongation, desaturation and modification to produce meromycolic acids, while carboxylation of very-long-chain acyl-CoA further elongated by FAS I yields carboxyacyl-CoA (alpha-branch). Mycolic beta-ketoester formed by condensation of the activated meromycolic chain and the carboxylated acyl chain, upon reduction, leads to the mature mycolate, TMM (trehalose monomycolate). Mycolyltransferase (Ag85) then catalyzes the transfer of a mycolate from TMM to the cell wall arabinogalactan and to other TMMs to form mAGP and TDM (trehalose dimycolate), respectively.

Reactions
- Malonyl-CoA + Acyl-carrier protein => Malonyl-[acyl-carrier protein]. Malonyl-CoA + Acyl-carrier protein <=> CoA + Malonyl-[acyl-carrier protein] (R01626, EC 2.3.1.39). Catalysed by [acyl-carrier-protein] S-malonyltransferase: BSn5_20060.
- Apo-[acyl-carrier protein] => Acyl-carrier protein. CoA + Apo-[acyl-carrier protein] <=> Adenosine 3',5'-bisphosphate + Acyl-carrier protein (R01625, EC 2.7.8.7). Catalysed by holo-[acyl-carrier protein] synthase: acpS (BSn5_13940).
